Pathway: Phosphotransferase system (PTS) - Enterobacter hormaechei subsp. xiangfangensis
KEGG pathway exf02060
Organism: Enterobacter hormaechei subsp. xiangfangensis (Prokaryotes > Bacteria > Enterobacteria > Enterobacter)
The steps and any description are KEGG's general ones. This genome's genes are matched to them by orthology.
Class: Environmental Information Processing > Membrane transport

The phosphoenolpyruvate (PEP)-dependent phosphotransferase system (PTS) is a major mechanism used by bacteria for uptake of carbohydrates, particularly hexoses, hexitols, and disaccharides, where the source of energy is from PEP. The PTS consists of two general components, enzyme I (EI) and histidine phosphocarrier protein (HPr), and of membrane-bound sugar specific permeases (enzymes II). Each enzyme II (EII) complex consists of one or two hydrophobic integral membrane domains (domains C and D) and two hydrophilic domains (domains A and B). EII complexes may exist as distinct proteins or as a single multidomain protein. The PTS catalyzes the uptake of carbohydrates and their conversion into their respective phosphoesters during transport. There are four successive phosphoryl transfers in the PTS. Initial autophosphorylation of EI, using PEP as a substrate, is followed by transfer of the phosphoryl group from EI to HPr. EIIA catalyzes the self-phosphoryl transfer from HPr after which the phosphoryl group is transferred to histidine or cysteine residues of EIIB. The sugar is transported through the membrane-bound EIIC and is phosphorylated by the appropriate sugar-specific EIIB.

Interactions and regulation (reference wiring, genes placed by orthology):
* BFV63_15625 [ptsI] activates BFV63_15620 [ptsH] by phosphorylation.
* BFV63_15620 [ptsH] activates the complex of BFV63_15630 [crr] + BFV63_08240 [ptsG], BFV63_06250 [nagE], the complex of BFV63_16040 [malX]/BFV63_17555 [malX]/BFV63_19255 [malX] + BFV63_15630 [crr], BFV63_11280 [scrA]/BFV63_16200 [scrA], the complex of BFV63_17275 [ascF] + BFV63_15630 [crr], the complex of BFV63_02440 [treB] + BFV63_15630 [crr], BFV63_15630 [crr], the complex of BFV63_00240 [celB] group (BFV63_00240 [celB], BFV63_03090 [celB], BFV63_06905 [celB], BFV63_09090 [celB], BFV63_11040 [celB], BFV63_11050 [celB], BFV63_15815 [celB], BFV63_17835 [celB]) + BFV63_00245 [celA] group (BFV63_00245 [celA], BFV63_01265 [celA], BFV63_09085 [celA], BFV63_11045 [celA]) + BFV63_00230 [celC] group (BFV63_00230 [celC], BFV63_01260 [celC], BFV63_09095 [celC], BFV63_11055 [celC]), cmtB/BFV63_18275 [mtlA]/BFV63_21305 [mtlA], BFV63_06425 [mngA], the complex of BFV63_13090 [manZ] + BFV63_13085 [manY] + BFV63_13080 [manX], the complex of BFV63_19220 [agaV] + BFV63_19230 [agaE] + BFV63_19225 [agaW] + BFV63_19235 [agaF], BFV63_19235 [agaF], the complex of srlE + BFV63_17215 [srlB] + srlA, the complex of BFV63_02165 [ulaA]/BFV63_15235 [ulaA] + BFV63_02175 [ulaC]/BFV63_15245 [ulaC] + BFV63_02170 [ulaB]/BFV63_15240 [ulaB] and BFV63_05330 [ptsG] by phosphorylation.
* The complex of BFV63_15630 [crr] + BFV63_08240 [ptsG] is linked to D-Glucose 6-phosphate (relation type not given).
* The complex of BFV63_13090 [manZ] + BFV63_13085 [manY] + BFV63_13080 [manX] is linked to D-Mannose 6-phosphate (relation type not given).
* BFV63_05330 [ptsG] is linked to D-Glucose 6-phosphate (relation type not given).
* BFV63_06250 [nagE] is linked to N-Acetyl-D-glucosamine 6-phosphate (relation type not given).
* The complex of BFV63_16040 [malX]/BFV63_17555 [malX]/BFV63_19255 [malX] + BFV63_15630 [crr] is linked to Maltose 6'-phosphate/D-Glucose 6-phosphate (relation type not given).
* BFV63_11280 [scrA]/BFV63_16200 [scrA] is linked to Sucrose 6-phosphate (relation type not given).
* The complex of BFV63_17275 [ascF] + BFV63_15630 [crr] is linked to Arbutin 6-phosphate/Salicin 6-phosphate/6-Phospho-beta-D-glucosyl-(1,4)-D-glucose (relation type not given).
* BFV63_19235 [agaF] is linked to D-Galactosamine 6-phosphate (relation type not given).
* The complex of BFV63_19220 [agaV] + BFV63_19230 [agaE] + BFV63_19225 [agaW] + BFV63_19235 [agaF] is linked to N-Acetyl-D-galactosamine 6-phosphate (relation type not given).
* BFV63_15630 [crr] is linked to N-Acetylmuramic acid 6-phosphate (relation type not given).
* The complex of BFV63_02440 [treB] + BFV63_15630 [crr] is linked to alpha,alpha'-Trehalose 6-phosphate (relation type not given).
* The complex of srlE + BFV63_17215 [srlB] + srlA is linked to Sorbitol 6-phosphate (relation type not given).
* BFV63_06425 [mngA] is linked to 2-O-(6-Phospho-alpha-mannosyl)-D-glycerate (relation type not given).
* cmtB/BFV63_18275 [mtlA]/BFV63_21305 [mtlA] is linked to D-Mannitol 1-phosphate (relation type not given).
* The complex of BFV63_02165 [ulaA]/BFV63_15235 [ulaA] + BFV63_02175 [ulaC]/BFV63_15245 [ulaC] + BFV63_02170 [ulaB]/BFV63_15240 [ulaB] is linked to L-Ascorbate 6-phosphate (relation type not given).
* The complex of BFV63_00240 [celB] group + BFV63_00245 [celA] group + BFV63_00230 [celC] group is linked to N,N'-Diacetylchitobiose 6'-phosphate/6-Phospho-beta-D-glucosyl-(1,4)-D-glucose (relation type not given).
* BFV63_15625 [ptsI] activates BFV63_14800 [fruB]/BFV63_15620 [ptsH] by phosphorylation.
* BFV63_14800 [fruB]/BFV63_15620 [ptsH] activates BFV63_14790 [fruA] by phosphorylation.
* D-Glucose is linked to the complex of BFV63_15630 [crr] + BFV63_08240 [ptsG] (relation type not given).
* D-Mannose is linked to the complex of BFV63_13090 [manZ] + BFV63_13085 [manY] + BFV63_13080 [manX] (relation type not given).
* BFV63_14795 [fruK] is linked to beta-D-Fructose 1,6-bisphosphate (relation type not given).
* N-Acetyl-D-glucosamine is linked to BFV63_06250 [nagE] (relation type not given).
* Maltose/D-Glucose is linked to the complex of BFV63_16040 [malX]/BFV63_17555 [malX]/BFV63_19255 [malX] + BFV63_15630 [crr] (relation type not given).
* D-Glucose/D-Glucoside is linked to BFV63_05330 [ptsG] (relation type not given).
* BFV63_17780 [ptsP] activates BFV63_19575 [ptsO] by phosphorylation.
* BFV63_19575 [ptsO] activates BFV63_19565 [ptsN] by phosphorylation.
* Sucrose is linked to BFV63_11280 [scrA]/BFV63_16200 [scrA] (relation type not given).
* Arbutin/Salicin/Cellobiose is linked to the complex of BFV63_17275 [ascF] + BFV63_15630 [crr] (relation type not given).
* N-Acetyl-D-galactosamine is linked to the complex of BFV63_19220 [agaV] + BFV63_19230 [agaE] + BFV63_19225 [agaW] + BFV63_19235 [agaF] (relation type not given).
* D-Galactosamine is linked to BFV63_19235 [agaF] (relation type not given).
* Nitrogen is linked to BFV63_19565 [ptsN] (relation type not given).
* alpha,alpha-Trehalose is linked to the complex of BFV63_02440 [treB] + BFV63_15630 [crr] (relation type not given).
* N-Acetylmuramate is linked to BFV63_15630 [crr] (relation type not given).
* D-Sorbitol is linked to the complex of srlE + BFV63_17215 [srlB] + srlA (relation type not given).
* Mannitol is linked to cmtB/BFV63_18275 [mtlA]/BFV63_21305 [mtlA] (relation type not given).
* 2-O-(alpha-D-Mannosyl)-D-glycerate is linked to BFV63_06425 [mngA] (relation type not given).
* Ascorbate is linked to the complex of BFV63_02165 [ulaA]/BFV63_15235 [ulaA] + BFV63_02175 [ulaC]/BFV63_15245 [ulaC] + BFV63_02170 [ulaB]/BFV63_15240 [ulaB] (relation type not given).
* Cellobiose/Chitobiose is linked to the complex of BFV63_00240 [celB] group + BFV63_00245 [celA] group + BFV63_00230 [celC] group (relation type not given).

Genes:
* BFV63_15625: phosphoenolpyruvate--protein phosphotransferase [K08483; EC 2.7.3.9]
* BFV63_15620: PTS sugar transporter [K02784]
* BFV63_05330: PTS N-acetylglucosamine transporter subunit IICB [K20118; EC 2.7.1.199]
* BFV63_15630: PTS glucose transporter subunit IIA [K02777; EC 2.7.1.-]
* BFV63_08240: PTS glucose transporter subunit IIBC [K02779; EC 2.7.1.199]
* BFV63_06250: PTS N-acetyl glucosamine transporter subunit IIABC [K02804; EC 2.7.1.193]
* BFV63_16040: PTS glucose transporter subunit IIBC [K02791; EC 2.7.1.199, 2.7.1.208]
* BFV63_17555: PTS glucose transporter subunit IIB [K02791; EC 2.7.1.199, 2.7.1.208]
* BFV63_19255: PTS maltose transporter subunit IICB [K02791; EC 2.7.1.199, 2.7.1.208]
* BFV63_11280: PTS sucrose transporter subunit IIBC [K02810; EC 2.7.1.211]
* BFV63_16200: PTS sugar transporter subunit IIC [K02810; EC 2.7.1.211]
* BFV63_17275: PTS cellobiose/arbutin/salicin transporter subunit IIBC [K02753; EC 2.7.1.-]
* BFV63_00095: PTS alpha-glucoside transporter subunit IICB [K02750; EC 2.7.1.208, 2.7.1.-]
* BFV63_02440: PTS trehalose transporter subunit IIBC [K02819; EC 2.7.1.201]
* cmtB (BFV63_18280): PTS mannitol transporter subunit IIA [K02798; EC 2.7.1.197]
* BFV63_18275: PTS mannitol transporter subunit IIBC [K02800; EC 2.7.1.197]
* BFV63_21305: PTS mannitol transporter subunit IICBA [K02800; EC 2.7.1.197]
* BFV63_06425: PTS 2-O-a-mannosyl-D-glycerate transporter subunit IIABC [K11200; EC 2.7.1.195]
* BFV63_00230: molecular chaperone TorD [K02759; EC 2.7.1.196, 2.7.1.205]
* BFV63_01260: PTS lactose transporter subunit IIA [K02759; EC 2.7.1.196, 2.7.1.205]
* BFV63_09095: PTS N N'-diacetylchitobiose transporter subunit IIA [K02759; EC 2.7.1.196, 2.7.1.205]
* BFV63_11055: molecular chaperone TorD [K02759; EC 2.7.1.196, 2.7.1.205]
* BFV63_00245: PTS sugar transporter subunit IIB [K02760; EC 2.7.1.196, 2.7.1.205]
* BFV63_01265: PTS sugar transporter subunit IIB [K02760; EC 2.7.1.196, 2.7.1.205]
* BFV63_09085: PTS sugar transporter subunit IIB [K02760; EC 2.7.1.196, 2.7.1.205]
* BFV63_11045: PTS sugar transporter subunit IIB [K02760; EC 2.7.1.196, 2.7.1.205]
* BFV63_00240: PTS cellobiose transporter subunit IIC [K02761]
* BFV63_03090: PTS cellobiose transporter subunit IIC [K02761]
* BFV63_06905: PTS cellobiose transporter subunit IIC [K02761]
* BFV63_09090: PTS N,N'-diacetylchitobiose transporter subunit IIC [K02761]
* BFV63_11040: PTS cellobiose transporter subunit IIC [K02761]
* BFV63_11050: PTS cellobiose transporter subunit IIC [K02761]
* BFV63_15815: PTS system, cellobiose-specific IIC component [K02761]
* BFV63_17835: PTS lactose transporter subunit IIC [K02761]
* BFV63_13080: PTS mannose transporter subunit IIAB [K02794; EC 2.7.1.191]
* BFV63_13085: PTS mannose/fructose/sorbose transporter subunit IIC [K02795]
* BFV63_13090: PTS mannose transporter subunit IID [K02796]
* BFV63_19235: PTS N-acetylgalactosamine transporter subunit IIA [K02744; EC 2.7.1.-]
* BFV63_19220: PTS N-acetylgalactosamine transporter subunit IIB [K02745; EC 2.7.1.-]
* BFV63_19225: PTS N-acetylgalactosamine transporter subunit IIC [K02746]
* BFV63_19230: PTS N-acetylgalactosamine transporter subunit IID [K02747]
* BFV63_17215: PTS glucitol/sorbitol transporter subunit IIA [K02781; EC 2.7.1.198]
* srlE (BFV63_17210): PTS glucitol/sorbitol transporter subunit IIB [K02782; EC 2.7.1.198]
* srlA (BFV63_17205): PTS glucitol/sorbitol transporter subunit IIC [K02783]
* BFV63_02175: PTS ascorbate-specific transporter subunit IIA [K02821; EC 2.7.1.194]
* BFV63_15245: PTS ascorbate transporter subunit IIA [K02821; EC 2.7.1.194]
* BFV63_02170: PTS L-ascorbate transporter subunit IIB [K02822; EC 2.7.1.194]
* BFV63_15240: PTS mannitol transporter subunit IIB [K02822; EC 2.7.1.194]
* BFV63_02165: PTS ascorbate transporter subunit IIC [K03475]
* BFV63_15235: PTS ascorbate transporter subunit IIC [K03475]
* BFV63_14800: bifunctional PTS fructose transporter subunit IIA/HPr protein [K11183; EC 2.7.1.202]
* BFV63_14790: PTS fructose transporter subunit IIBC [K02770; EC 2.7.1.202]
* BFV63_14795: 1-phosphofructokinase [K00882; EC 2.7.1.56]
* BFV63_17780: phosphoenolpyruvate--protein phosphotransferase PtsP [K08484; EC 2.7.3.9]
* BFV63_19575: phosphohistidinoprotein-hexose phosphotransferase [K08485]
* BFV63_19565: PTS IIA-like nitrogen-regulatory protein PtsN [K02806; EC 2.7.1.-]
